Propanoate metabolism in Lactobacillus johnsonii FI9785
Subsystem of AGORA2 Lactobacillus johnsonii FI9785, a genome-scale metabolic model of Lactobacillus johnsonii FI9785, version 2.01. It holds 8 reactions and 19 genes.
Reactions are grouped by the subsystem they have in other AGORA2 strains.

- 2-Hydroxybutyrate + Nicotinamide adenine dinucleotide ⇌ 2-Oxobutanoate + proton + Nicotinamide adenine dinucleotide - reduced in the cytoplasm. 2-Hydroxybutyrate:NAD+ Oxidoreductase (EC 1.1.1.27), encoded by WP_004895924.1 or FI9785_RS07020 or WP_012846586.1 or WP_012846042.1 or FI9785_RS08420 or FI9785_RS01310 or FI9785_RS03840.
- ATP + proton + Isobutyrate, 2-Methylpropanoate ⇌ 2-Methylpropanoyl phosphate + ADP in the cytoplasm. ATP:branched-chain-fatty-acid 1-phosphotransferase, encoded by WP_012846222.1.
- Coenzyme A + 3-oxopropanoate + Nicotinamide adenine dinucleotide phosphate ⇌ proton + Malonyl-CoA + Nicotinamide adenine dinucleotide phosphate - reduced in the cytoplasm. 3-Oxopropanoate:NADP+ oxidoreductase (decarboxylating, CoA-acetylating), encoded by WP_012846215.1 or FI9785_RS04730.
- Malonyl-CoA + Pyruvate ⇌ Acetyl-CoA + Oxaloacetate in the cytoplasm. Malonyl CoA pyruvate carboxytransferase, encoded by WP_012846090.1 or FI9785_RS04120.
- (S)-methylmalonyl-CoA(5-) + Pyruvate ⇌ Oxaloacetate + Propanoyl-CoA in the cytoplasm. S 2 Methyl 3 oxopropanoyl CoA pyruvate carboxyltransferase, encoded by FI9785_RS04120 or WP_012846090.1.
- choloyl-CoA(4-) + Propanoyl-CoA ⇌ 3alpha,7alpha,12alpha-trihydroxy-24-oxo-5beta-cholestan-26-oyl-CoA(4-) + Coenzyme A in the cytoplasm. Propanoyl-CoA:acetyl-CoA C-acyltransferase, encoded by FI9785_RS04565.
- hydrogenphosphate + Propanoyl-CoA → Coenzyme A + Propanoyl phosphate in the cytoplasm. Phosphate acetyltransferase (EC 2.3.1.8), encoded by FI9785_RS06010 or WP_012846427.1.
- ADP + Propanoyl phosphate ⇌ ATP + Propionate in the cytoplasm. Propionate kinase (EC 2.7.2.1), encoded by WP_012845739.1 or FI9785_RS05870 or WP_012846407.1 or FI9785_RS02120.

Genes: WP_004895924.1, FI9785_RS07020, WP_012846586.1, WP_012846042.1, FI9785_RS08420, FI9785_RS01310, FI9785_RS03840, WP_012846222.1, WP_012846090.1, FI9785_RS04120, WP_012846215.1, FI9785_RS04730, WP_012845739.1, FI9785_RS05870, WP_012846407.1, FI9785_RS02120, FI9785_RS04565, FI9785_RS06010, WP_012846427.1